One subsystem of KBase model GCF_000307105.1, a genome-scale metabolic model of Desulfobacula toluolica Tol2: 14 reactions and 14 genes.
The model file names no subsystems; reactions are grouped by the subsystem or pathway that their identifiers have in BiGG, VMH, KEGG or MetaCyc, so a group may be only a fragment of its pathway.

reaction | equation | compartment | EC | gene rule | PMID
5-Amino-2-oxopentanoate:2-oxoglutarate aminotransferase | 2-Oxoglutarate + L-histidinol-phosphate ⇌ L-Glutamate + imidazole acetol-phosphate | cytosol | 2.6.1.9 | TOL2_RS16805 | -
5-Formiminotetrahydrofolate:L-glutamate N-formiminotransferase | L-Glutamate + 5-Formiminotetrahydrofolate ⇌ Tetrahydrofolate + N-Formimino-L-glutamate | cytosol | 2.1.2.5 | TOL2_RS06165 | -
1-(5-phospho-D-ribosyl)-ATP:diphosphate phospho-alpha-D-ribosyl-transferase | ATP + PRPP → PPi + H+ + Phosphoribosyl-ATP | cytosol | 2.4.2.17 | TOL2_RS19255 | -
Phosphoribosyl-ATP pyrophosphohydrolase | H2O + Phosphoribosyl-ATP → PPi + 2 H+ + Phosphoribosyl-AMP | cytosol | 3.6.1.31 | TOL2_RS19260 | -
1-(5-phospho-D-ribosyl)-AMP 1,6-hydrolase | H2O + Phosphoribosyl-AMP ⇌ phosphoribosylformiminoaicar-phosphate | cytosol | 3.5.4.19 | TOL2_RS19260 | -
N-(5'-Phospho-D-ribosylformimino)-5-amino-1- (5''-phospho-D-ribosyl)-4-imidazolecarboxamide ketol-isomerase | H+ + phosphoribosylformiminoaicar-phosphate ⇌ phosphoribulosylformimino-AICAR-phosphate | cytosol | 5.3.1.16 | TOL2_RS15155 | -
Imidazole-glycerol-3-phosphate synthase | L-Glutamine + phosphoribulosylformimino-AICAR-phosphate → L-Glutamate + 2 H+ + D-erythro-imidazol-glycerol-phosphate + AICAR | cytosol | 2.4.2.-, 4.1.3.-, 4.3.2.10 | TOL2_RS21755 | -
D-erythro-1-(Imidazol-4-yl)glycerol 3-phosphate hydro-lyase | D-erythro-imidazol-glycerol-phosphate → H2O + imidazole acetol-phosphate | cytosol | 4.2.1.19 | TOL2_RS12655 | -
L-Histidinol-phosphate phosphohydrolase | H2O + L-histidinol-phosphate → Phosphate + L-Histidinol | cytosol | 3.1.3.15 | TOL2_RS21300 and TOL2_RS06215 | -
L-Histidinol:NAD+ oxidoreductase | NAD + L-Histidinol ⇌ NADH + H+ + L-Histidinal | cytosol | 1.1.1.23 | TOL2_RS21135 | -
L-Histidinal:NAD+ oxidoreductase | H2O + NAD + L-Histidinal → NADH + 2 H+ + L-Histidine | cytosol | 1.1.1.23 | TOL2_RS21135 | -
L-histidine ammonia-lyase (urocanate-forming) | L-Histidine → NH3 + Urocanate | cytosol | 4.3.1.3 | TOL2_RS09740 and TOL2_RS09895 | -
4,5-Dihydro-4-oxo-5-imidazolepropanoate hydro-lyase | H+ + 4-Imidazolone-5-propanoate ⇌ H2O + Urocanate | cytosol | 4.2.1.49 | TOL2_RS09890 | -
4-imidazolone-5-propanoate amidohydrolase | H2O + H+ + 4-Imidazolone-5-propanoate → N-Formimino-L-glutamate | cytosol | 3.5.2.7 | TOL2_RS09885 | -

Subsystem: Histidine metabolism